Pentose phosphate pathway in Burkholderia pseudomallei K96243
Subsystem of Burkholderia_pseudomallei_K96243_SEED_model (yw595/SEED), a genome-scale metabolic model of Burkholderia pseudomallei K96243. It holds 5 reactions and 6 genes.

- Glyceraldehyde3-phosphate + Sedoheptulose7-phosphate <=> ribose-5-phosphate + D-Xylulose5-phosphate in the cytosol. Sedoheptulose-7-phosphate:D-glyceraldehyde-3-phosphate (EC 2.2.1.1), encoded by (peg.4487 and peg.4488) or (peg.5381).
- D-fructose-6-phosphate + Glyceraldehyde3-phosphate <=> D-Xylulose5-phosphate + D-Erythrose4-phosphate in the cytosol. D-Fructose 6-phosphate:D-glyceraldehyde-3-phosphate glycolaldehyde (EC 2.2.1.1), encoded by (peg.4487 and peg.4488) or (peg.5381).
- D-Ribulose5-phosphate <=> D-Xylulose5-phosphate in the cytosol. D-Ribulose-5-phosphate 3-epimerase (EC 5.1.3.1), encoded by peg.5690.
- Glyceraldehyde3-phosphate + Sedoheptulose7-phosphate <=> D-fructose-6-phosphate + D-Erythrose4-phosphate in the cytosol. Sedoheptulose-7-phosphate:D-glyceraldehyde-3-phosphate (EC 2.2.1.2), encoded by peg.3444.
- NADP + beta-D-Glucose 6-phosphate <=> NADPH + H+ + 6-phospho-D-glucono-1-5-lactone in the cytosol. beta-D-Glucose-6-phosphate:NADP+ 1-oxoreductase (EC 1.1.1.49), encoded by peg.4133.

Genes: peg.4487, peg.4488, peg.5381, peg.3444, peg.5690, peg.4133